# Cardiolipin Biosynthesis CL(18:1(11Z)/20:4(5Z,8Z,11Z,14Z)/18:2(9Z,12Z)/18:2(9Z,12Z)) (SMP0070627, PW071643)

Organism: Mus musculus
Category: Metabolic

## Description
Cardiolipin (CL) is an important component of the inner mitochondrial membrane where it constitutes about 20% of the total lipid composition. It is essential for the optimal function of numerous enzymes that are involved in mitochondrial energy metabolism (Wikipedia). Cardiolipin biosynthesis occurs mainly in the mitochondria, but there also exists an alternative synthesis route for CDP-diacylglycerol that takes place in the endoplasmic reticulum. This second route may supplement this pathway. All membrane-localized enzymes are coloured dark green in the image. First, dihydroxyacetone phosphate (or glycerone phosphate) from glycolysis is used by the cytosolic enzyme glycerol-3-phosphate dehydrogenase [NAD(+)] to synthesize sn-glycerol 3-phosphate. Second, the mitochondrial outer membrane enzyme glycerol-3-phosphate acyltransferase esterifies an acyl-group to the sn-1 position of sn-glycerol 3-phosphate to form 1-acyl-sn-glycerol 3-phosphate (lysophosphatidic acid or LPA). Third, the enzyme 1-acyl-sn-glycerol-3-phosphate acyltransferase converts LPA into phosphatidic acid (PA or 1,2-diacyl-sn-glycerol 3-phosphate) by esterifying an acyl-group to the sn-2 position of the glycerol backbone. PA is then transferred to the inner mitochondrial membrane to continue cardiolipin synthesis. Fourth, magnesium-dependent phosphatidate cytidylyltransferase catalyzes the conversion of PA into CDP-diacylglycerol. Fifth, CDP-diacylglycerol--glycerol-3-phosphate 3-phosphatidyltransferase synthesizes phosphatidylglycerophosphate (PGP). Sixth, phosphatidylglycerophosphatase and protein-tyrosine phosphatase dephosphorylates PGP to form phosphatidylglycerol (PG). Last, cardiolipin synthase catalyzes the synthesis of cardiolipin by transferring a phosphatidyl group from a second CDP-diacylglycerol to PG. It requires a divalent metal cation cofactor.

## Reactions and transport
1. NADH + Dihydroxyacetone phosphate + Hydrogen Ion => NAD + Glycerol 3-phosphate; catalyst: Glycerol-3-phosphate dehydrogenase [NAD(+)], cytoplasmic (Gpd1)
2. Glycerol 3-phosphate + cis-Vaccenoyl-CoA => Coenzyme A + LPA(18:1(11Z)/0:0); catalyst: Glycerol-3-phosphate acyltransferase 1, mitochondrial (Gpam)
3. Arachidonyl-CoA + LPA(18:1(11Z)/0:0) => Coenzyme A + PA(18:1(11Z)/20:4(5Z,8Z,11Z,14Z)); catalyst: 1-acyl-sn-glycerol-3-phosphate acyltransferase epsilon (Agpat5)
4. Transport: PA(18:1(11Z)/20:4(5Z,8Z,11Z,14Z)) [Mitochondrial Outer Membrane] => PA(18:1(11Z)/20:4(5Z,8Z,11Z,14Z)) [Mitochondrial Inner Membrane]
5. Cytidine triphosphate + PA(18:1(11Z)/20:4(5Z,8Z,11Z,14Z)) => CDP-DG(18:1(11Z)/20:4(5Z,8Z,11Z,14Z)) + Pyrophosphate; catalyst: Phosphatidate cytidylyltransferase 2 (Cds2); EC 2.7.7.41
6. CDP-DG(18:1(11Z)/20:4(5Z,8Z,11Z,14Z)) + Glycerol 3-phosphate => Cytidine monophosphate + PGP(18:1(11Z)/20:4(5Z,8Z,11Z,14Z)); catalyst: CDP-diacylglycerol--glycerol-3-phosphate 3-phosphatidyltransferase, mitochondrial (Pgs1); EC 2.7.8.5
7. Water + PGP(18:1(11Z)/20:4(5Z,8Z,11Z,14Z)) => PG(18:1(11Z)/20:4(5Z,8Z,11Z,14Z)) + Phosphate; catalyst: Phosphatidylglycerophosphatase and protein-tyrosine phosphatase 1 (Ptpmt1)
8. PG(18:1(11Z)/20:4(5Z,8Z,11Z,14Z)) + CDP-DG(18:2(9Z,12Z)/18:2(9Z,12Z)) => Cytidine monophosphate + CL(18:1(11Z)/20:4(5Z,8Z,11Z,14Z)/18:2(9Z,12Z)/18:2(9Z,12Z)); catalyst: Cardiolipin synthase (CMP-forming) (Crls1)

## Linked pathways
Glycolysis via Dihydroxyacetone phosphate

## Proteins
Glycerol-3-phosphate acyltransferase 1, mitochondrial (Gpam, Q61586); Phosphatidylglycerophosphatase and protein-tyrosine phosphatase 1 (Ptpmt1, Q66GT5); CDP-diacylglycerol--glycerol-3-phosphate 3-phosphatidyltransferase, mitochondrial (Pgs1, Q8BHF7); Phosphatidate cytidylyltransferase 2 (Cds2, Q99L43); 1-acyl-sn-glycerol-3-phosphate acyltransferase epsilon (Agpat5, Q9D1E8); Cardiolipin synthase (CMP-forming) (Crls1, Q80ZM8); Glycerol-3-phosphate dehydrogenase [NAD(+)], cytoplasmic (Gpd1, P13707)

## Metabolites
Arachidonyl-CoA; CDP-DG(18:1(11Z)/20:4(5Z,8Z,11Z,14Z)); CDP-DG(18:2(9Z,12Z)/18:2(9Z,12Z)); CL(18:1(11Z)/20:4(5Z,8Z,11Z,14Z)/18:2(9Z,12Z)/18:2(9Z,12Z)); Coenzyme A; Cytidine monophosphate; Cytidine triphosphate; Dihydroxyacetone phosphate; Glycerol 3-phosphate; Hydrogen Ion; LPA(18:1(11Z)/0:0); NAD; NADH; PA(18:1(11Z)/20:4(5Z,8Z,11Z,14Z)); PG(18:1(11Z)/20:4(5Z,8Z,11Z,14Z)); PGP(18:1(11Z)/20:4(5Z,8Z,11Z,14Z)); Phosphate; Pyrophosphate; Water; cis-Vaccenoyl-CoA